One subsystem of Phaeodactylum tricornutum CCAP 1055_GCF_000150955.2.seed (wupeng1998/PEAR), a genome-scale metabolic model of Phaeodactylum tricornutum: 14 reactions and 12 genes.
The model file names no subsystems; reactions are grouped by the subsystem or pathway that their identifiers have in BiGG, VMH, KEGG or MetaCyc, so a group may be only a fragment of its pathway.

1. NAD+ phosphohydrolase, EC 3.6.1.22, 3.6.1.9
   H2O + NAD → AMP + 2 H+ + Nicotinamide ribonucleotide  (cytosol)
   Genes: XP_002184398.1

2. Nicotinamide ribonucleotide phosphohydrolase, EC 3.1.3.5
   H2O + Nicotinamide ribonucleotide → Phosphate + N-Ribosylnicotinamide  (cytosol)
   Genes: XP_002178097.1

3. N-Ribosylnicotinamide:orthophosphate ribosyltransferase, EC 2.4.2.1
   Phosphate + N-Ribosylnicotinamide ⇌ H+ + Nicotinamide + Ribose 1-phosphate  (cytosol)
   Genes: XP_002184249.1 or XP_002184249.1

4. Nicotinate D-ribonucleoside:orthophosphate ribosyltransferase, EC 2.4.2.1
   Phosphate + Nicotinate D-ribonucleoside ⇌ H+ + Niacin + Ribose 1-phosphate  (cytosol)
   Genes: XP_002184249.1

5. nicotinic acid mononucleotide pyrophosphorylase, EC 2.4.2.11, 6.3.4.21
   H2O + ATP + PRPP + Niacin → ADP + Phosphate + PPi + H+ + Nicotinate ribonucleotide  (cytosol)
   Genes: XP_002183349.1

6. Nicotinate D-ribonucleotide phosphohydrolase, EC 3.1.3.5
   H2O + Nicotinate ribonucleotide → Phosphate + Nicotinate D-ribonucleoside  (cytosol)
   Genes: XP_002178097.1

7. Nicotinate D-ribonucleotide:diphosphate phosphoribosyltransferase, EC 2.4.2.11
   PPi + Nicotinate ribonucleotide ⇌ PRPP + Niacin  (cytosol)
   Genes: XP_002183349.1

8. Nicotinate-nucleotide:pyrophosphate phosphoribosyltransferase (carboxylating), EC 2.4.2.19
   H+ + PRPP + Quinolinate → CO2 + PPi + Nicotinate ribonucleotide  (cytosol)
   Genes: XP_002185030.1

9. ATP:nicotinamide-nucleotide adenylyltransferase, EC 2.7.7.1, 2.7.7.18
   ATP + Nicotinate ribonucleotide → PPi + Deamido-NAD  (cytosol)

10. deamido-NAD+:ammonia ligase (AMP-forming), EC 6.3.1.5, 6.3.5.1
   ATP + NH3 + Deamido-NAD → NAD + PPi + AMP + 2 H+  (cytosol)
   Genes: XP_002179635.1

11. NADPH:NAD+ oxidoreductase (B-specific), EC 1.6.1.1, 1.6.1.2, 1.6.1.3
   NAD + NADPH ⇌ NADH + NADP  (cytosol)
   Genes: XP_002186457.1 or XP_002184735.1 or XP_002186435.1 or XP_002186434.1

12. ATP:NAD+ 2'-phosphotransferase, EC 2.7.1.23
   ATP + NAD → NADP + ADP + H+  (cytosol)
   Genes: XP_002180250.1

13. L-aspartate:oxygen oxidoreductase, EC 1.4.3.16
   O2 + L-Aspartate → H2O2 + H+ + Iminoaspartate  (cytosol)
   Genes: XP_002184839.1

14. glycerone phosphate:iminosuccinate alkyltransferase (cyclizing), EC 2.5.1.72
   Glycerone-phosphate + Iminoaspartate → 2 H2O + Phosphate + Quinolinate  (cytosol)

Subsystem: Nicotinate and nicotinamide metabolism